# Oxidative phosphorylation - Pseudomonas aeruginosa YL84
KEGG pathway paeg00190
Organism: Pseudomonas aeruginosa YL84 (Prokaryotes > Bacteria > other Gammaproteobacteria > Pseudomonas)
Projected from a reference pathway through KEGG orthologs, so not all of it need apply to this organism.
Class: Metabolism > Energy metabolism

[Reactions]
- Succinate + Quinone => Fumarate + Hydroquinone. Quinone + Succinate <=> Hydroquinone + Fumarate (R02164, EC 1.3.5.1). Catalysed by succinate dehydrogenase flavoprotein subunit: sdhA (AI22_15885); succinate dehydrogenase iron-sulfur subunit: sdhB (AI22_15890); succinate dehydrogenase cytochrome b subunit: AI22_15875; succinate dehydrogenase membrane anchor subunit: AI22_15880.
- Ubiquinone + NADH + H+ => Ubiquinol + NAD+. Ubiquinone + NADH + H+ + 4 H+ <=> Ubiquinol + NAD+ + 4 H+ (R11945, EC 7.1.1.2). Catalysed by NADH-quinone oxidoreductase subunit A: AI22_21490, AI22_17460; NADH-quinone oxidoreductase subunit B: AI22_21495; NADH-quinone oxidoreductase subunit E: AI22_21505; NADH-quinone oxidoreductase subunit F: AI22_21510; NADH-quinone oxidoreductase subunit G: AI22_21515; NADH-quinone oxidoreductase subunit H: AI22_21520; NADH-quinone oxidoreductase subunit I: AI22_21525; NADH-quinone oxidoreductase subunit J: AI22_21530; NADH-quinone oxidoreductase subunit K: AI22_21535; NADH-quinone oxidoreductase subunit L: AI22_21540; NADH-quinone oxidoreductase subunit M: AI22_21545; NADH-quinone oxidoreductase subunit N: AI22_21550; NADH-quinone oxidoreductase subunit C/D: AI22_21500.

[Other genes on the map]
- AI22_21770: FAD-dependent pyridine nucleotide-disulfide oxidoreductase [K03885; EC 1.6.5.9]
- AI22_09450: FAD-dependent pyridine nucleotide-disulfide oxidoreductase [K03885; EC 1.6.5.9]
- AI22_09995: iron-sulfur protein [K00411; EC 7.1.1.8]
- AI22_10000: cytochrome B [K00412]
- AI22_10005: cytochrome C [K00413]
- AI22_03315: protoheme IX farnesyltransferase [K02257; EC 2.5.1.141]
- AI22_15295: cytochrome O ubiquinol oxidase [K02300]
- AI22_03340: MFS transporter [K02276; EC 7.1.1.9]
- AI22_03350: cytochrome oxidase subunit I [K02274; EC 7.1.1.9]
- AI22_03355: cytochrome B559 subunit alpha [K02275; EC 7.1.1.9]
- AI22_03345: cysteine synthase [K02258]
- AI22_03320: cytochrome B561 [K02259; EC 1.17.99.9]
- AI22_17320: cytochrome oxidase subunit I [K00404; EC 7.1.1.9]
- AI22_29460: cytochrome oxidase subunit I [K00404; EC 7.1.1.9]
- AI22_15735: cytochrome oxidase subunit I [K00404; EC 7.1.1.9]
- AI22_15755: cytochrome oxidase subunit I [K00404; EC 7.1.1.9]
- AI22_15730: peptidase S41 [K00405]
- AI22_15750: peptidase S41 [K00405]
- AI22_15725: cytochrome oxidase [K00407]
- AI22_15745: cytochrome oxidase [K00407]
- AI22_15720: cytochrome CBB3 [K00406]
- AI22_15740: cytochrome CBB3 [K00406]
- AI22_15290: cytochrome O ubiquinol oxidase [K02299]
- AI22_15285: cytochrome O ubiquinol oxidase [K02298; EC 7.1.1.3]
- AI22_15280: ubiquinol oxidase subunit II [K02297; EC 7.1.1.3]
- AI22_28435: cytochrome D ubiquinol oxidase subunit I [K00425; EC 7.1.1.7]
- AI22_28430: ubiquinol oxidase subunit II, cyanide insensitive [K00426; EC 7.1.1.7]
- AI22_01290: cytochrome C biogenesis protein CcsA [K08738]
- AI22_03975: F0F1 ATP synthase subunit alpha [K02111; EC 7.1.2.2, 7.2.2.1]
- AI22_03985: F0F1 ATP synthase subunit beta [K02112; EC 7.1.2.2, 7.2.2.1]
- AI22_03980: F0F1 ATP synthase subunit gamma [K02115]
- AI22_03970: F0F1 ATP synthase subunit delta [K02113]
- atpC (AI22_03990): F0F1 ATP synthase subunit epsilon [K02114]
- AI22_03955: F0F1 ATP synthase subunit A [K02108]
- AI22_03965: F0F1 ATP synthase subunit B [K02109]
- AI22_03960: F0F1 ATP synthase subunit C [K02110]
- AI22_28940: inorganic pyrophosphatase [K01507; EC 3.6.1.1]
- AI22_05640: polyphosphate kinase [K00937; EC 2.7.4.1]
- AI22_20430: hypothetical protein [K22468; EC 2.7.4.34]
- AI22_03180: polyphosphate kinase [K22468; EC 2.7.4.34]

[Modules complete in this genome]
- Cytochrome c oxidase, cbb3-type (M00156)
- NADH:quinone oxidoreductase, prokaryotes (M00144)
- Succinate dehydrogenase, prokaryotes (M00149)
- Cytochrome bc1 complex respiratory unit (M00151)
- Cytochrome c oxidase, prokaryotes (M00155)
- Cytochrome o ubiquinol oxidase (M00417)
- F-type ATPase, prokaryotes and chloroplasts (M00157)
